One subsystem of Spirodela_polyrhiza_SEED_model (dengxiao01/model_contorl), a genome-scale metabolic model of Spirodela polyrhiza: 25 reactions and 26 genes.
The model file names no subsystems; reactions are grouped by the subsystem or pathway that their identifiers have in BiGG, VMH, KEGG or MetaCyc, so a group may be only a fragment of its pathway.

reaction | equation | compartment | EC | gene rule | PMID
ATP L methionine S adenosyltransferase n0 | H2O + ATP + L-Methionine -> Phosphate + PPi + S-Adenosyl-L-methionine + H+ | nucleus_0 | 2.5.1.6 | Spipo6G0020200 or Spipo3G0072100 or Spipo27G0012000 | -
acetyl CoA L serine O acetyltransferase | Acetyl-CoA + L-Serine -> CoA + O-Acetyl-L-serine | cytosol_0 | 2.3.1.30 | Spipo21G0030600 or Spipo8G0038500 or Spipo2G0078300 | -
O3 acetyl L serine hydrogen sulfide 2 amino 2 carboxyethyltransferase | H2S + O-Acetyl-L-serine <-> Acetate + L-Cysteine | cytosol_0 | 2.5.1.47, 2.5.1.65 | Spipo3G0084300 or Spipo7G0038800 or Spipo1G0020800 or Spipo2G0012500 | -
O-Acetyl-L-homoserine succinate-lyase (adding cysteine) | L-Cysteine + O-Acetyl-L-homoserine <-> Acetate + H+ + Cystathionine | cytosol_0 | 2.5.1.48 | unknown gene | -
acetyl CoA L serine O acetyltransferase d0 | Acetyl-CoA + L-Serine -> CoA + O-Acetyl-L-serine | stroma_0 | 2.3.1.30 | Spipo21G0030600 or Spipo8G0038500 or Spipo2G0078300 | -
O3 acetyl L serine hydrogen sulfide 2 amino 2 carboxyethyltransferase d0 | H2S + O-Acetyl-L-serine <-> Acetate + L-Cysteine | stroma_0 | 2.5.1.47, 2.5.1.65 | Spipo3G0084300 or Spipo7G0038800 or Spipo1G0020800 or Spipo2G0012500 | -
acetyl CoA L serine O acetyltransferase m0 | Acetyl-CoA + L-Serine -> CoA + O-Acetyl-L-serine | mitochondria_0 | 2.3.1.30 | Spipo21G0030600 or Spipo8G0038500 or Spipo2G0078300 | -
O3 acetyl L serine hydrogen sulfide 2 amino 2 carboxyethyltransferase m0 | H2S + O-Acetyl-L-serine <-> Acetate + L-Cysteine | mitochondria_0 | 2.5.1.47, 2.5.1.65 | Spipo3G0084300 or Spipo7G0038800 or Spipo1G0020800 or Spipo2G0012500 | -
5-Methyltetrahydrofolate:L-homocysteine S-methyltransferase | Homocysteine + 5-Methyltetrahydrofolate <-> L-Methionine + Tetrahydrofolate | peroxisome_0 | 2.1.1.13 | Spipo3G0086200 or Spipo24G0029300 or Spipo2G0004800 or Spipo24G0029000 | -
1 2 dihydroxy 5 methylthiopent 1 en 3 one oxygen oxidoreductase formate forming | O2 + 1,2-dihydroxy-3-keto-5-methylthiopentene -> Formate + 2 H+ + 4-methylthio 2-oxobutyrate | cytosol_0 | 1.13.11.54 | Spipo27G0021900 or Spipo2G0017800 | -
S-Methyl-5-thio-D-ribulose-1-phosphate hydro-lyase | methylthioribulose-1-phosphate -> H2O + 2,3-diketo5-methylthio-1-phosphopentane | stroma_0 | 4.2.1.109 | Spipo8G0051700 | -
2 3 diketo 5 methylthiopentyl 1 phosphate keto enol isomerase d0 | 2-Hydroxy-3-keto-5-methylthiopentenyl-1-phosphate -> 2,3-diketo5-methylthio-1-phosphopentane | stroma_0 | 3.1.3.77, 5.3.2.5 | Spipo8G0051700 | -
2 hydroxy 5 methylthio 3 oxopent 1 enyl phosphate phosphohydrolase d0 | H2O + 2-Hydroxy-3-keto-5-methylthiopentenyl-1-phosphate <-> Phosphate + 1,2-dihydroxy-3-keto-5-methylthiopentene | stroma_0 | 3.1.3.77, 3.1.3.87 | Spipo8G0051700 | -
L cystathionine L homocysteine lyase deaminating pyruvate forming d0 | H2O + (2R)-2-azaniumyl-4-{[(2R)-2-azaniumyl-2-carboxylatoethyl]sulfanyl}butanoate -> NH3 + Pyruvate + Homocysteine | stroma_0 | 4.4.1.8 | unknown gene | -
5-Methyltetrahydrofolate:L-homocysteine S-methyltransferase | Homocysteine + 5-Methyltetrahydrofolate <-> L-Methionine + Tetrahydrofolate | stroma_0 | 2.1.1.13 | Spipo3G0086200 or Spipo24G0029300 or Spipo2G0004800 or Spipo24G0029000 | -
ATP L methionine S adenosyltransferase | H2O + ATP + L-Methionine -> Phosphate + PPi + S-Adenosyl-L-methionine + H+ | cytosol_0 | 2.5.1.6 | Spipo6G0020200 or Spipo3G0072100 or Spipo27G0012000 | -
S adenosyl L methionine methylthioadenosine lyase 1 aminocyclopropane 1 carboxylate forming | S-Adenosyl-L-methionine <-> H+ + 5-Methylthioadenosine + 1-Aminocyclopropane-1-carboxylate | cytosol_0 | 4.4.1.14 | Spipo24G0002100 | -
Methylthioadenosine methylthioribohydrolase | H2O + 5-Methylthioadenosine <-> Adenine + 5-Methylthio-D-ribose | cytosol_0 | 3.2.2.16, 3.2.2.9 | Spipo1G0062200 | -
ATP:S5-methyl-5-thio-D-ribose 1-phosphotransferase | ATP + 5-Methylthio-D-ribose -> ADP + H+ + methylthioribose-1-phosphate | cytosol_0 | 2.7.1.100 | Spipo18G0038400 | -
5-Methylthio-5-deoxy-D-ribose-1-phosphate ketol-isomerase | methylthioribose-1-phosphate <-> methylthioribulose-1-phosphate | cytosol_0 | 5.3.1.23 | Spipo0G0065100 | -
S-Methyl-5-thio-D-ribulose-1-phosphate hydro-lyase | methylthioribulose-1-phosphate -> H2O + 2,3-diketo5-methylthio-1-phosphopentane | cytosol_0 | 4.2.1.109 | Spipo8G0051700 | -
S-Adenosyl-L-methionine:L-homocysteine S-methyltransferase | S-Adenosyl-L-methionine + Homocysteine -> S-Adenosyl-homocysteine + L-Methionine + H+ | cytosol_0 | 2.1.1.10 | Spipo15G0032100 or Spipo9G0003900 | -
S-Adenosyl-L-homocysteine hydrolase | H2O + S-Adenosyl-homocysteine <-> Homocysteine + Adenosine | cytosol_0 | 3.3.1.1 | Spipo9G0067800 or Spipo13G0029700 | -
5-Methyltetrahydrofolate:L-homocysteine S-methyltransferase | Homocysteine + 5-Methyltetrahydrofolate <-> L-Methionine + Tetrahydrofolate | cytosol_0 | 2.1.1.13 | Spipo3G0086200 or Spipo24G0029300 or Spipo2G0004800 or Spipo24G0029000 | -
L methionine methanethiol lyase deaminating2 oxobutanoate forming | H2O + L-Methionine -> NH3 + 2-Oxobutyrate + MTTL | cytosol_0 | 4.4.1.11 | Spipo9G0002700 | -

Genes: Spipo6G0020200, Spipo3G0072100, Spipo27G0012000, Spipo24G0002100, Spipo9G0067800, Spipo13G0029700, Spipo21G0030600, Spipo8G0038500, Spipo2G0078300, Spipo15G0032100, Spipo9G0003900, Spipo9G0002700, Spipo3G0084300, Spipo7G0038800, Spipo1G0020800, Spipo2G0012500, Spipo3G0086200, Spipo24G0029300, Spipo2G0004800, Spipo24G0029000, Spipo1G0062200, Spipo18G0038400, Spipo0G0065100, Spipo27G0021900, Spipo2G0017800, Spipo8G0051700

Subsystem: Cysteine and methionine metabolism